Nucleotide interconversion in Escherichia coli EC1848
Subsystem of AGORA2 Escherichia coli EC1848, a genome-scale metabolic model of Escherichia coli EC1848, version 2.01. It holds 86 reactions and 72 genes.

1. 2,3-Cyclic UMP 3-nucleotidohydrolase, EC 3.1.4.16
   2,3-cyclic UMP(1-) + Water → 3-UMP(2-) + proton  (cytosol)
   Genes: BC05_RS24785

2. 2,3-Cyclic CMP 3-nucleotidohydrolase, EC 3.1.4.16
   2,3-Cyclic CMP + Water → 3-cmp + proton  (cytosol)
   Genes: BC05_RS24785

3. 2,3-Cyclic AMP 3-nucleotidohydrolase, EC 3.1.4.16
   2,3-Cyclic AMP + Water → 3-AMP(2-) + proton  (cytosol)
   Genes: BC05_RS24785

4. 2,3-Cyclic GMP 3-nucleotidohydrolase, EC 3.1.4.16
   2,3-Cyclic GMP + Water → 3-GMP + proton  (cytosol)
   Genes: BC05_RS24785

5. Adenylate Kinase, EC 2.7.4.3
   AMP + ATP ⇌ 2 ADP  (cytosol)
   Genes: 1005543.3.755_17.peg

6. Adentylate Kinase (GTP), EC 2.7.4.10, 2.7.4.4
   AMP + GTP ⇌ ADP + GDP  (cytosol)
   Genes: 1005543.3.755_17.peg

7. Adenylate Cyclase, EC 4.6.1.1
   ATP → 3,5-cyclic AMP(1-) + Diphosphate  (cytosol)
   Genes: (BC05_RS02280 or WP_000281680.1 or BC05_RS06110) or (BC05_RS06110 or BC05_RS02280 or WP_000281680.1)

8. 3, 5-Cyclic-Nucleotide Phosphodiesterase, EC 3.1.4.17, 3.1.4.53
   3,5-cyclic AMP(1-) + Water → AMP + proton  (cytosol)
   Genes: BC05_RS06180

9. ADPribose Diphosphatase, EC 3.6.1.13
   ADPribose + Water → AMP + 2 proton + alpha-D-Ribose 5-phosphate  (cytosol)
   Genes: WP_000917117.1 or BC05_RS06170

10. AMP nucleosidase, EC 3.2.2.4
   AMP + Water → Adenine + alpha-D-Ribose 5-phosphate  (cytosol)
   Genes: BC05_RS12060 or WP_001060244.1

11. adenine deaminase, EC 3.5.4.2
   Adenine + Water + proton → Hypoxanthine + Ammonium  (cytosol)
   Genes: WP_001065705.1 or BC05_RS02940

12. hypoxanthine dehydrogenase, EC 1.17.1.4
   Water + Hypoxanthine + Nicotinamide adenine dinucleotide → proton + Nicotinamide adenine dinucleotide - reduced + Xanthine  (cytosol)
   Genes: BC05_RS22510 or BC05_RS07010 or BC05_RS07005 or BC05_RS07000

13. Purine-Nucleoside Phosphorylase (Xanthosine), EC 2.4.2.-, 2.4.2.1
   hydrogenphosphate + xanthosine ⇌ alpha-D-Ribose 1-phosphate + Xanthine  (cytosol)
   Genes: BC05_RS24075 or WP_000224877.1

14. Purine-Nucleoside Phosphorylase (Adenosine), EC 2.4.2.1
   Adenosine + hydrogenphosphate ⇌ Adenine + alpha-D-Ribose 1-phosphate  (cytosol)
   Genes: BC05_RS24075 or WP_000224877.1

15. Ap4A hydrolase, EC 3.6.1.41
   P(1),P(4)-bis(5-adenosyl) tetraphosphate(4-) + Water → 2 ADP + 2 proton  (cytosol)
   Genes: BC05_RS23740

16. 3, 5-Bisphosphate Nucleotidase, EC 3.1.3.7, 3.1.3.97
   Water + adenosine 3,5-bismonophosphate(4-) → AMP + hydrogenphosphate  (cytosol)
   Genes: BC05_RS24780

17. 3,5-Cyclic-nucleotide 5-nucleotidohydrolase
   3,5-Cyclic nucleotide + Water ⇌ Nucleoside 5-phosphate  (cytosol)
   Genes: BC05_RS06180

18. ATPcytidine 5-Phosphotransferase, EC 2.7.1.213, 2.7.1.48
   ATP + Cytidine → ADP + CMP + proton  (cytosol)
   Genes: BC05_RS11400 or WP_001295424.1 or (WP_000808390.1 or BC05_RS07380)

19. cytidine kinase (GTP), EC 2.7.1.213, 2.7.1.48
   Cytidine + GTP → CMP + GDP + proton  (cytosol)
   Genes: BC05_RS11400 or WP_001295424.1 or (WP_000808390.1 or BC05_RS07380)

20. Cytidylate Kinase (CMP), EC 2.7.4.14, 2.7.4.25
   ATP + CMP ⇌ ADP + CDP  (cytosol)
   Genes: WP_000125016.1 or BC05_RS19220

21. adenylate kinase (CTP)
   AMP + CTP ⇌ ADP + CDP  (cytosol)
   Genes: 1005543.3.755_17.peg

22. Nucleoside-Diphosphate Kinase (ATP:CDP), EC 2.7.4.6
   ATP + CDP ⇌ ADP + CTP  (cytosol)
   Genes: BC05_RS08640 or WP_000963837.1

23. dCTP deaminase, EC 3.5.4.13
   CTP + Water + proton → Ammonium + UTP  (cytosol)
   Genes: WP_001234777.1 or BC05_RS11405

24. CTP Synthase (NH3), EC 6.3.4.2
   ATP + Ammonium + UTP → ADP + CTP + 2 proton + hydrogenphosphate  (cytosol)
   Genes: BC05_RS07490 or (WP_000207678.1 or BC05_RS05545)

25. ribonucleoside-triphosphate reductase (CTP), EC 1.17.4.2
   CTP + Reduced thioredoxin → dCTP + Water + Oxidized thioredoxin  (cytosol)
   Genes: BC05_RS24680

26. adenylate kinase (dCTP)
   AMP + dCTP ⇌ ADP + dCDP  (cytosol)
   Genes: 1005543.3.755_17.peg

27. Cytidylate Kinase (dCMP), EC 2.7.4.13, 2.7.4.14, 2.7.4.25
   ATP + dCMP ⇌ ADP + dCDP  (cytosol)
   Genes: WP_000125016.1 or BC05_RS19220

28. Nucleoside-Diphosphate Kinase (ATP:dCDP), EC 2.7.4.6
   ATP + dCDP ⇌ ADP + dCTP  (cytosol)
   Genes: BC05_RS08640 or WP_000963837.1

29. dCTP deaminase, EC 3.5.4.13
   dCTP + Water + proton → dUTP + Ammonium  (cytosol)
   Genes: WP_001234777.1 or BC05_RS11405

30. adenylate kinase (dUTP)
   AMP + dUTP ⇌ ADP + dUDP  (cytosol)
   Genes: 1005543.3.755_17.peg

31. Nucleoside-Diphosphate Kinase (ATP:dUDP), EC 2.7.4.6
   ATP + dUDP ⇌ ADP + dUTP  (cytosol)
   Genes: BC05_RS08640 or WP_000963837.1

32. ATP:dUMP Phosphotransferase, EC 3.2.1.18
   ATP + dUMP ⇌ ADP + dUDP  (cytosol)
   Genes: WP_001301691.1 or BC05_RS03240 or BC05_RS00760

33. UTPcytidine 5-phosphotransferase, EC 2.7.1.48
   Cytidine + UTP → CMP + proton + UDP  (cytosol)
   Genes: BC05_RS11400 or WP_001295424.1 or (WP_000808390.1 or BC05_RS07380)

34. Nucleoside-Diphosphate Kinase (ATP:UDP), EC 2.7.4.6
   ATP + UDP ⇌ ADP + UTP  (cytosol)
   Genes: 1005543.3.3509_16.peg

35. ribonucleoside-triphosphate reductase (UTP), EC 1.17.4.2
   Reduced thioredoxin + UTP → dUTP + Water + Oxidized thioredoxin  (cytosol)
   Genes: BC05_RS24680

36. Uridine triphosphate:AMP phosphotransferase, EC 2.7.4.10
   AMP + UTP ⇌ ADP + UDP  (cytosol)
   Genes: 1005543.3.755_17.peg

37. Ribonucleoside-Diphosphate Reductase (CDP), EC 1.17.4.1
   CDP + Reduced thioredoxin → dCDP + Water + Oxidized thioredoxin  (cytosol)
   Genes: BC05_RS10240 or (BC05_RS08005 and BC05_RS08015 and BC05_RS08010) or BC05_RS10245

38. Deoxyguanylate Kinase (dGMP:ATP), EC 2.7.4.12, 2.7.4.13, 2.7.4.8
   ATP + dGMP ⇌ ADP + dGDP  (cytosol)
   Genes: (BC05_RS03240 or WP_001301691.1 or BC05_RS00760) or (WP_001301691.1 or BC05_RS03240 or BC05_RS00760)

39. adenylate kinase (dGTP)
   AMP + dGTP ⇌ ADP + dGDP  (cytosol)
   Genes: 1005543.3.755_17.peg

40. Nucleoside-Diphosphate Kinase (ATP:dGDP), EC 2.7.4.6
   ATP + dGDP ⇌ ADP + dGTP  (cytosol)
   Genes: BC05_RS08640 or WP_000963837.1

41. Nucleoside triphosphate tripolyhydrolase, EC 3.1.5.1
   dGTP + Water → Deoxyguanosine + triphosphate(5-)  (cytosol)
   Genes: WP_000057080.1

42. adenylate kinase (Inorganic triphosphate), EC 2.7.4.3
   AMP + triphosphate(5-) ⇌ ADP + Diphosphate  (cytosol)
   Genes: BC05_RS21515 or WP_001220233.1

43. Deoxyuridine Kinase (ATP:Deoxyuridine), EC 2.7.1.145, 2.7.1.21
   ATP + Deoxyuridine → ADP + dUMP + proton  (cytosol)
   Genes: (BC05_RS16330 or WP_000068079.1) or WP_001173673.1

44. Thymidylate Synthase, EC 2.1.1.45
   dUMP + 5,10-Methylenetetrahydrofolate → 7,8-Dihydrofolate + dTMP  (cytosol)
   Genes: 1005543.3.3824_20.peg

45. DTMP Kinase, EC 2.7.4.12, 2.7.4.13, 2.7.4.9
   ATP + dTMP → ADP + dTDP  (cytosol)
   Genes: WP_001256997.1 or BC05_RS17485

46. adenylate kinase (dTTP)
   AMP + dTTP ⇌ ADP + dTDP  (cytosol)
   Genes: 1005543.3.755_17.peg

47. Nucleoside-Diphosphate Kinase (ATP:dTDP), EC 2.7.4.6
   ATP + dTDP ⇌ ADP + dTTP  (cytosol)
   Genes: BC05_RS08640 or WP_000963837.1

48. Deoxyuridine Phosphorylase, EC 2.4.2.1, 2.4.2.2, 2.4.2.3, 2.4.2.4
   Deoxyuridine + hydrogenphosphate ⇌ 2-Deoxy-D-ribose 1-phosphate + uracil  (cytosol)
   Genes: BC05_RS24075 or WP_000224877.1

49. guanosine-5-triphosphate,3-diphosphate diphosphatase, EC 3.6.1.40
   Guanosine 3-diphosphate 5-triphosphate + Water → proton + hydrogenphosphate + Guanosine 3,5-bis(diphosphate)  (cytosol)
   Genes: WP_001295254.1 or BC05_RS02420

50. guanosine-3,5-bis(diphosphate) 3-diphosphatase, EC 3.1.7.2
   Water + Guanosine 3,5-bis(diphosphate) → GDP + Diphosphate  (cytosol)
   Genes: BC05_RS07475 or BC05_RS03230

51. Inosine hydrolase, EC 3.2.2.8
   Water + Inosine → Hypoxanthine + D-ribose  (cytosol)
   Genes: BC05_RS10555 or BC05_RS23850

52. Nucleoside-Diphosphate Kinase (ATP:GDP), EC 2.7.4.6
   ATP + GDP ⇌ ADP + GTP  (cytosol)
   Genes: BC05_RS08640 or WP_000963837.1

53. Nucleoside-Diphosphate Kinase (ATP:DIDP), EC 2.7.4.6
   ATP + dIDP ⇌ ADP + dITP(4-)  (cytosol)
   Genes: WP_000963837.1

54. ATP:nucleoside-phosphate phosphotransferase
   ATP + Nucleoside phosphate ⇌ ADP + Nucleoside diphosphate  (cytosol)
   Genes: BC05_RS00760 or BC05_RS03240 or WP_001301691.1

55. 5-Nucleotidase (dAMP), EC 3.1.3.5, 3.1.3.89
   dAMP(2-) + Water → 2-deoxyadenosine + hydrogenphosphate  (cytosol)
   Genes: BC05_RS21485

56. Deoxyadenosine Deaminase, EC 3.5.4.4
   2-deoxyadenosine + Water + proton → Deoxyinosine + Ammonium  (cytosol)
   Genes: WP_000567512.1 or BC05_RS14120

57. 5-Nucleotidase (AMP), EC 3.1.3.5
   AMP + Water → Adenosine + hydrogenphosphate  (cytosol)
   Genes: BC05_RS21485

58. Adenosine Kinase, EC 2.7.1.20, 2.7.1.74
   Adenosine + ATP → ADP + AMP + proton  (cytosol)
   Genes: WP_001269520.1 or BC05_RS23490

59. 5-Nucleotidase (dGMP), EC 3.1.3.5, 3.1.3.89
   dGMP + Water → Deoxyguanosine + hydrogenphosphate  (cytosol)
   Genes: BC05_RS21485

60. 3, 5-Cyclic-Nucleotide Phosphodiesterase, EC 3.1.4.17, 3.1.4.35
   3,5-cyclic GMP(1-) + Water → GMP + proton  (cytosol)
   Genes: BC05_RS06180

61. Guanylate Kinase (GMP:ATP), EC 2.7.4.8
   ATP + GMP ⇌ ADP + GDP  (cytosol)
   Genes: (BC05_RS00760 or BC05_RS03240 or WP_001301691.1) or (BC05_RS00760 or BC05_RS03240 or WP_001301691.1)

62. guanylate kinase (GMPdATP), EC 2.7.4.8
   dATP + GMP ⇌ dADP + GDP  (cytosol)
   Genes: BC05_RS00760 or WP_001301691.1 or BC05_RS03240

63. adenylate kinase (dATP)
   AMP + dATP ⇌ ADP + dADP  (cytosol)
   Genes: 1005543.3.755_17.peg

64. Nucleoside-Diphosphate Kinase (ATP:dADP), EC 2.7.4.6
   ATP + dADP ⇌ ADP + dATP  (cytosol)
   Genes: BC05_RS08640 or WP_000963837.1

65. ATP:AMP Phosphotransferase Ec:2.7.4.11
   ATP + dAMP(2-) ⇌ ADP + dADP  (cytosol)
   Genes: BC05_RS21515 or WP_001220233.1

66. GMP Reductase, EC 1.7.1.7
   GMP + 2 proton + Nicotinamide adenine dinucleotide phosphate - reduced → IMP + Nicotinamide adenine dinucleotide phosphate + Ammonium  (cytosol)
   Genes: 1005543.3.307.peg

67. Adenylosuccinate Synthase, EC 6.3.4.4
   L-aspartate + GTP + IMP → N6-(1,2-Dicarboxyethyl)-AMP + GDP + 2 proton + hydrogenphosphate  (cytosol)
   Genes: 1005543.3.5335.peg

68. IMP Dehydrogenase, EC 1.1.1.205
   Water + IMP + Nicotinamide adenine dinucleotide → proton + Nicotinamide adenine dinucleotide - reduced + Xanthosine 5-phosphate  (cytosol)
   Genes: 1005543.3.3498_19.peg

69. GMP Synthase, EC 6.3.5.2
   ATP + L-glutamine + Water + Xanthosine 5-phosphate → AMP + L-glutamate + GMP + 2 proton + Diphosphate  (cytosol)
   Genes: 1005543.3.3499_17.peg

70. 5-Nucleotidase (GMP), EC 3.1.3.5
   GMP + Water → Guanosine + hydrogenphosphate  (cytosol)
   Genes: BC05_RS21485

71. Guanosine ribohydrolase, EC 3.2.2.1
   Guanosine + Water → Guanine + D-ribose  (cytosol)
   Genes: BC05_RS23850 or BC05_RS10555

72. guanosine kinase, EC 2.7.1.73
   ATP + Guanosine → ADP + GMP + proton  (cytosol)
   Genes: BC05_RS21500

73. Guanosine Aminohydrolase, EC 3.5.4.15
   Guanosine + Water + proton ⇌ Ammonium + xanthosine  (cytosol)
   Genes: BC05_RS11610

74. Xanthosine hydrolase, EC 3.2.2.8
   Water + xanthosine → D-ribose + Xanthine  (cytosol)
   Genes: BC05_RS23850 or BC05_RS10555

75. 5-Nucleotidase (XMP), EC 3.1.3.5
   Water + Xanthosine 5-phosphate → hydrogenphosphate + xanthosine  (cytosol)
   Genes: BC05_RS21485

76. Ribonucleoside-Diphosphate Reductase (ADP), EC 1.17.4.1
   ADP + Reduced thioredoxin → dADP + Water + Oxidized thioredoxin  (cytosol)
   Genes: BC05_RS10240 or (BC05_RS08010 and BC05_RS08005 and BC05_RS08015) or BC05_RS10245

77. Ribonucleoside-Diphosphate Reductase (GDP), EC 1.17.4.1
   GDP + Reduced thioredoxin → dGDP + Water + Oxidized thioredoxin  (cytosol)
   Genes: BC05_RS10240 or (BC05_RS08015 and BC05_RS08005 and BC05_RS08010) or BC05_RS10245

78. Ribonucleoside-Diphosphate Reductase (UDP), EC 1.17.4.1
   Reduced thioredoxin + UDP → dUDP + Water + Oxidized thioredoxin  (cytosol)
   Genes: BC05_RS10240 or (BC05_RS08010 and BC05_RS08005 and BC05_RS08015) or BC05_RS10245

79. ribonucleoside-triphosphate reductase (ATP), EC 1.17.4.2
   ATP + Reduced thioredoxin → dATP + Water + Oxidized thioredoxin  (cytosol)
   Genes: BC05_RS24680

80. ribonucleoside-triphosphate reductase (GTP), EC 1.17.4.2
   GTP + Reduced thioredoxin → dGTP + Water + Oxidized thioredoxin  (cytosol)
   Genes: BC05_RS24680

81. Sulfate Adenylyltransferase, EC 2.7.7.4
   ATP + proton + sulfate → 5-adenylyl sulfate(2-) + Diphosphate  (cytosol)
   Genes: 1005543.3.3738_9.peg or 1005543.3.3739_10.peg

82. Adenylyl-Sulfate Kinase, EC 2.7.1.25
   5-adenylyl sulfate(2-) + ATP → ADP + proton + Phosphoadenosine phosphosulfate  (cytosol)
   Genes: 1005543.3.3737.peg

83. Thymidine Kinase (ATP:Thymidine), EC 2.7.1.145, 2.7.1.21
   ATP + Thymidine → ADP + dTMP + proton  (cytosol)
   Genes: (BC05_RS16330 or WP_000068079.1) or WP_001173673.1

84. UMP Kinase, EC 2.7.4.14, 2.7.4.22, 2.7.4.4
   ATP + UMP ⇌ ADP + UDP  (cytosol)
   Genes: (WP_001220233.1 or BC05_RS21515) or (WP_001301691.1 or BC05_RS03240 or BC05_RS00760)

85. ITPcytidine 5-phosphotransferase, EC 2.7.4.14
   Cytidine + ITP(3-) → CMP + proton + IDP(3-)  (cytosol)
   Genes: (BC05_RS19220 or WP_000125016.1) or (BC05_RS07380 or WP_000808390.1)

86. Nucleoside-Diphosphate Kinase (ATP:IDP), EC 2.7.4.6
   ATP + IDP(3-) ⇌ ADP + ITP(3-)  (cytosol)
   Genes: BC05_RS08640 or WP_000963837.1